Plant polysaccharide degradation in Varibaculum cambriense DSM 15806
Subsystem of AGORA2 Varibaculum cambriense DSM 15806, a genome-scale metabolic model of Varibaculum cambriense DSM 15806, version 2.01. It holds 3 reactions and 1 gene.

- H2O + Melibiose → D-Galactose + D-glucose in the cytosol. a-galactosidase (melibiose) (EC 3.2.1.22), encoded by g.207318.CDS.481.
- H2O + Stachyose ⇌ D-Galactose + Raffinose in the cytosol. a-galactosidase (stachyose) (EC 3.2.1.22), encoded by g.207318.CDS.481.
- H2O + Raffinose → D-Galactose + Sucrose in the cytosol. Raffinose galactohydrolase (EC 3.2.1.22), encoded by g.207318.CDS.481.